Pathway: Exopolysaccharide biosynthesis - Klebsiella pneumoniae subsp. pneumoniae KPR0928
KEGG pathway kpq00543
Organism: Klebsiella pneumoniae subsp. pneumoniae KPR0928 (Prokaryotes > Bacteria > Enterobacteria > Klebsiella)
Genes are placed on KEGG's reference pathway by orthology. The organism may not use every step.
Class: Metabolism > Glycan biosynthesis and metabolism

Genes
- KPR0928_17405: UDP-glucose lipid carrier transferase [K03606; EC 2.7.8.31]
- KPR0928_00705: UDP-phosphate N-acetylglucosaminyl 1-phosphate transferase [K02851; EC 2.7.8.33, 2.7.8.35]
- KPR0928_00760: UDP-N-acetyl-D-mannosaminuronic acid transferase [K02852; EC 2.4.1.180]
- KPR0928_00750: 4-alpha-L-fucosyltransferase [K12582; EC 2.4.1.325]
- KPR0928_01875: N-glycosyltransferase [K11936; EC 2.4.1.-]
- KPR0928_01870: ABC transporter substrate-binding protein [K11937]
- cysE (KPR0928_24960): serine acetyltransferase [K00640; EC 2.3.1.30]
